# Phosphotransferase system (PTS) - Limnohabitans sp. TEGF004
KEGG pathway limt02060
Organism: Limnohabitans sp. TEGF004 (Prokaryotes > Bacteria > Betaproteobacteria > Limnohabitans)
Genes are placed on KEGG's reference pathway by orthology. The organism may not use every step.
Only part of this genome's gene assignments is listed here.
Class: Environmental Information Processing > Membrane transport

Interactions and regulation (reference wiring, genes placed by orthology)
* Nitrogen is linked to ptsN (relation type not given).

Genes
* ptsH (LTEGF4_01480): phosphocarrier protein HPr [K02784]
* ptsN (LTEGF4_24090): nitrogen PTS system EIIA component [K02806; EC 2.7.1.-]
